AGORA2 Staphylococcus aureus M0584: Citric acid cycle
Organism: Staphylococcus aureus M0584
21 reactions and 21 genes.

1. aconitase (half-reaction A, Citrate hydro-lyase), EC 4.2.1.3
   Citrate <=> cis-Aconitate + H2O  (cytosol)
   Genes: UIM_RS10345 and unknown gene

2. aconitase (half-reaction B, Isocitrate hydro-lyase), EC 4.2.1.3
   cis-Aconitate + H2O <=> Isocitrate  (cytosol)
   Genes: UIM_RS10345 and unknown gene

3. isocitrate dehydrogenase NAD irreversible
   Isocitrate + NAD+ => 2-Oxoglutarate + CO2 + NADH  (cytosol)

4. 2-oxoglutarate synthase (rev), EC 1.2.7.3
   CO2 + Reduced ferredoxin + Succinyl-CoA <=> 2-Oxoglutarate + CoA + Oxidized ferredoxin + H+  (cytosol)
   Genes: UIM_RS10040 or UIM_RS10045

5. 2-oxoglutarate dehydrogenase, EC 1.2.4.2
   2-Oxoglutarate + H+ + Thiamine diphosphate => 3-Carboxy-1-hydroxypropyl-ThPP + CO2  (cytosol)
   Genes: 1158537.3.1309_12.peg or 1158537.3.1310_11.peg

6. 3-Carboxy-1-hydroxypropyl-ThPP:lipoamide, EC 1.2.4.2
   3-Carboxy-1-hydroxypropyl-ThPP + lipoamide <=> S-Succinyldihydrolipoamide + Thiamine diphosphate  (cytosol)
   Genes: 1158537.3.1309_12.peg or 1158537.3.1310_11.peg

7. Isocitrate Dehydrogenase (NADP), EC 1.1.1.42
   Isocitrate + NADP+ => 2-Oxoglutarate + CO2 + NADPH  (cytosol)
   Genes: 1158537.3.1654_7.peg

8. Oxaloacetate synthase, reversible, EC 2.3.3.1, 2.3.3.3, 4.1.3.7
   Citrate + CoA + H+ <=> Acetyl-CoA + H2O + Oxaloacetate  (cytosol)
   Genes: 1158537.3.1655.peg

9. Malate Dehydrogenase, EC 1.1.1.299, 1.1.1.37
   L-malate + NAD+ <=> H+ + NADH + Oxaloacetate  (cytosol)
   Genes: 1158537.3.186_38.peg

10. phosphoenolpyruvate carboxykinase, EC 4.1.1.49
   ATP + Oxaloacetate => ADP + CO2 + Phosphoenolpyruvate  (cytosol)
   Genes: 1158537.3.1745_20.peg

11. succinate dehyrdogenase, EC 1.3.99.1
   FADH2 + Ubiquinone-8 <=> FAD + Ubiquinol-8  (cytosol)
   Genes: (UIM_RS09325 and UIM_RS09330) or UIM_RS09320

12. fumarate reductase, EC 1.3.99.1
   Fumarate + Ubiquinol-8 => Ubiquinone-8 + Succinate  (cytosol)

13. succinate dehydrogenase, EC 1.3.5.2
   FAD + Succinate <=> FADH2 + Fumarate  (cytosol)
   Genes: UIM_RS09320 and UIM_RS09325 and UIM_RS09330

14. Fumarase, EC 4.2.1.2
   Fumarate + H2O <=> L-malate  (cytosol)
   Genes: 1158537.3.1807_36.peg

15. (S)-Malate:FAD oxidoreductase, irreversible
   FAD + L-malate => FADH2 + Oxaloacetate  (cytosol)
   Genes: UIM_RS15710 or UIM_RS16885

16. Malate dehydrogenase (ubiquinone 8 as acceptor), EC 1.1.5.4
   L-malate + Ubiquinone-8 => Oxaloacetate + Ubiquinol-8  (cytosol)
   Genes: 1158537.3.2301_40.peg

17. Malate dehydrogenase (menaquinone 8 as acceptor), EC 1.1.5.4
   L-malate + Menaquinone 8 => Menaquinol 8 + Oxaloacetate  (cytosol)
   Genes: 1158537.3.2301_40.peg

18. succinate dehydrogenase (irreversible), EC 1.3.5.2
   Ubiquinone-8 + Succinate => Fumarate + Ubiquinol-8  (cytosol)
   Genes: 1158537.3.1037_32.peg or 1158537.3.1038_27.peg or 1158537.3.1039_28.peg

19. succinate dehydrogenase (irreversible) (menaquinone8)
   Menaquinone 8 + Succinate => Fumarate + Menaquinol 8  (cytosol)
   Genes: 1158537.3.1037_32.peg or 1158537.3.1038_27.peg or 1158537.3.1039_28.peg

20. succinyl-CoA synthetase (ADP-forming), EC 6.2.1.5
   ATP + CoA + Succinate <=> ADP + phosphate + Succinyl-CoA  (cytosol)
   Genes: 1158537.3.1140_21.peg or 1158537.3.1141_20.peg

21. succinyl-CoA:enzyme N6-(dihydrolipoyl)lysine S-succinyltransferase, irreversible
   dihydrolipoamide + Succinyl-CoA => S-Succinyldihydrolipoamide + CoA  (cytosol)
   Genes: 1158537.3.1309_12.peg or 1158537.3.1310_11.peg